Biosynthesis of amino acids - Svornostia abyssi
KEGG pathway pbaj01230
Organism: Svornostia abyssi (Prokaryotes > Bacteria > Actinomycetota > Svornostia)
Projected from a reference pathway through KEGG orthologs, so not all of it need apply to this organism.
Class: Pathway map

This map presents a modular architecture of the biosynthesis pathways of twenty amino acids, which may be viewed as consisting of the core part and its extensions. The core part is the KEGG module for conversion of three-carbon compounds from glyceraldehyde-3P to pyruvate, together with the pathways around serine and glycine. This KEGG module is the most conserved one in the KEGG MODULE database and is found in almost all the completely sequenced genomes. The extensions are the pathways containing the reaction modules RM001, RM033, RM032, and RM002 for biosynthesis of branched-chain amino acids (left) and basic amino acids (bottom), and the pathways for biosynthesis of histidine and aromatic amino acids (top right). It is interesting to note that the so-called essential amino acids that cannot be synthesized in human and other organisms generally appear in these extensions. Furthermore, the bottom extension of basic amino acids appears to be most divergent containing multiple pathways for lysine biosynthesis and multiple gene sets for arginine biosynthesis.

## Lysine biosynthesis, succinyl-DAP pathway, aspartate => lysine (module M00016, complete in this genome)
Step 1: L-Aspartate => 4-Phospho-L-aspartate. ATP + L-Aspartate <=> ADP + 4-Phospho-L-aspartate (R00480, EC 2.7.2.4). Catalysed by aspartate kinase: LRS13_09710.
Step 2: 4-Phospho-L-aspartate => L-Aspartate 4-semialdehyde. L-Aspartate 4-semialdehyde + Orthophosphate + NADP+ <=> 4-Phospho-L-aspartate + NADPH + H+ (R02291, EC 1.2.1.11). Catalysed by aspartate-semialdehyde dehydrogenase: LRS13_09720.
Step 3: L-Aspartate 4-semialdehyde => (2S,4S)-4-Hydroxy-2,3,4,5-tetrahydrodipicolinate. L-Aspartate 4-semialdehyde + Pyruvate <=> (2S,4S)-4-Hydroxy-2,3,4,5-tetrahydrodipicolinate + H2O (R10147, EC 4.3.3.7). Catalysed by 4-hydroxy-tetrahydrodipicolinate synthase: dapA (LRS13_17460).
Step 4: (2S,4S)-4-Hydroxy-2,3,4,5-tetrahydrodipicolinate => 2,3,4,5-Tetrahydrodipicolinate. 2,3,4,5-Tetrahydrodipicolinate + NAD+ + H2O <=> (2S,4S)-4-Hydroxy-2,3,4,5-tetrahydrodipicolinate + NADH + H+ (R04198, EC 1.17.1.8). Catalysed by 4-hydroxy-tetrahydrodipicolinate reductase: LRS13_17490. Alternatively: 2,3,4,5-Tetrahydrodipicolinate + NADP+ + H2O <=> (2S,4S)-4-Hydroxy-2,3,4,5-tetrahydrodipicolinate + NADPH + H+ (R04199, EC 1.17.1.8). Catalysed by 4-hydroxy-tetrahydrodipicolinate reductase: LRS13_17490.
Step 5: 2,3,4,5-Tetrahydrodipicolinate => N-Succinyl-2-L-amino-6-oxoheptanedioate. Succinyl-CoA + 2,3,4,5-Tetrahydrodipicolinate + H2O <=> CoA + N-Succinyl-2-L-amino-6-oxoheptanedioate (R04365, EC 2.3.1.117). Catalysed by 2,3,4,5-tetrahydropyridine-2,6-dicarboxylate N-succinyltransferase: LRS13_17335.
Step 6: N-Succinyl-2-L-amino-6-oxoheptanedioate => N-Succinyl-LL-2,6-diaminoheptanedioate. N-Succinyl-LL-2,6-diaminoheptanedioate + 2-Oxoglutarate <=> N-Succinyl-2-L-amino-6-oxoheptanedioate + L-Glutamate (R04475, EC 2.6.1.17). Catalysed by acetylornithine/N-succinyldiaminopimelate aminotransferase: LRS13_16165.
Step 7: N-Succinyl-LL-2,6-diaminoheptanedioate => LL-2,6-Diaminoheptanedioate. N-Succinyl-LL-2,6-diaminoheptanedioate + H2O <=> Succinate + LL-2,6-Diaminoheptanedioate (R02734, EC 3.5.1.18). Catalysed by succinyl-diaminopimelate desuccinylase: LRS13_12140, dapE (LRS13_17325).
Step 8: LL-2,6-Diaminoheptanedioate <=> meso-2,6-Diaminoheptanedioate (R02735, EC 5.1.1.7). Catalysed by diaminopimelate epimerase: dapF (LRS13_17340).
Step 9: meso-2,6-Diaminoheptanedioate => L-Lysine. meso-2,6-Diaminoheptanedioate <=> L-Lysine + CO2 (R00451, EC 4.1.1.20). Catalysed by diaminopimelate decarboxylase: lysA (LRS13_21855).

## Shikimate pathway, phosphoenolpyruvate + erythrose-4P => chorismate (module M00022, complete in this genome)
Step 1: Phosphoenolpyruvate + D-Erythrose 4-phosphate => 2-Dehydro-3-deoxy-D-arabino-heptonate 7-phosphate. Phosphoenolpyruvate + D-Erythrose 4-phosphate + H2O <=> 2-Dehydro-3-deoxy-D-arabino-heptonate 7-phosphate + Orthophosphate (R01826, EC 2.5.1.54). Catalysed by 3-deoxy-7-phosphoheptulonate synthase: LRS13_03005; 3-deoxy-7-phosphoheptulonate synthase: aroF (LRS13_15245).
Step 2: 2-Dehydro-3-deoxy-D-arabino-heptonate 7-phosphate => 3-Dehydroquinate. 2-Dehydro-3-deoxy-D-arabino-heptonate 7-phosphate <=> 3-Dehydroquinate + Orthophosphate (R03083, EC 4.2.3.4). Catalysed by shikimate kinase / 3-dehydroquinate synthase: LRS13_18315.
Step 3: 3-Dehydroquinate => 3-Dehydroshikimate. 3-Dehydroquinate <=> 3-Dehydroshikimate + H2O (R03084, EC 4.2.1.10). Catalysed by 3-dehydroquinate dehydratase II: LRS13_18310.
Step 4: 3-Dehydroshikimate => Shikimate. Shikimate + NADP+ <=> 3-Dehydroshikimate + NADPH + H+ (R02413, EC 1.1.1.25). Catalysed by shikimate dehydrogenase: LRS13_18480.
Step 5: Shikimate => Shikimate 3-phosphate. ATP + Shikimate <=> ADP + Shikimate 3-phosphate (R02412, EC 2.7.1.71). Catalysed by shikimate kinase / 3-dehydroquinate synthase: LRS13_18315.
Step 6: Shikimate 3-phosphate => 5-O-(1-Carboxyvinyl)-3-phosphoshikimate. Phosphoenolpyruvate + Shikimate 3-phosphate <=> Orthophosphate + 5-O-(1-Carboxyvinyl)-3-phosphoshikimate (R03460, EC 2.5.1.19). Catalysed by 3-phosphoshikimate 1-carboxyvinyltransferase: aroA (LRS13_15255).
Step 7: 5-O-(1-Carboxyvinyl)-3-phosphoshikimate => Chorismate. 5-O-(1-Carboxyvinyl)-3-phosphoshikimate <=> Chorismate + Orthophosphate (R01714, EC 4.2.3.5). Catalysed by chorismate synthase: aroC (LRS13_18320).

## Tryptophan biosynthesis, chorismate => tryptophan (module M00023, complete in this genome)
Step 1: Chorismate => Anthranilate. Chorismate + Ammonia <=> Anthranilate + Pyruvate + H2O (R00985, EC 4.1.3.27). Catalysed by anthranilate synthase component I: trpE (LRS13_19605); anthranilate synthase component II: LRS13_19600. Alternatively: Chorismate + L-Glutamine <=> Anthranilate + Pyruvate + L-Glutamate (R00986, EC 4.1.3.27). Catalysed by anthranilate synthase component I: trpE; anthranilate synthase component II: LRS13_19600.
Step 2: Anthranilate => N-(5-Phospho-D-ribosyl)anthranilate. N-(5-Phospho-D-ribosyl)anthranilate + Diphosphate <=> Anthranilate + 5-Phospho-alpha-D-ribose 1-diphosphate (R01073, EC 2.4.2.18). Catalysed by anthranilate phosphoribosyltransferase: trpD (LRS13_19590).
Step 3: N-(5-Phospho-D-ribosyl)anthranilate <=> 1-(2-Carboxyphenylamino)-1-deoxy-D-ribulose 5-phosphate (R03509, EC 5.3.1.24). Catalysed by phosphoribosylanthranilate isomerase: LRS13_19545.
Step 4: 1-(2-Carboxyphenylamino)-1-deoxy-D-ribulose 5-phosphate => Indoleglycerol phosphate. 1-(2-Carboxyphenylamino)-1-deoxy-D-ribulose 5-phosphate <=> Indoleglycerol phosphate + CO2 + H2O (R03508, EC 4.1.1.48). Catalysed by indole-3-glycerol phosphate synthase: trpC (LRS13_19585).
Step 5: Indoleglycerol phosphate => L-Tryptophan. L-Serine + Indoleglycerol phosphate <=> L-Tryptophan + D-Glyceraldehyde 3-phosphate + H2O (R02722, EC 4.2.1.20). Catalysed by tryptophan synthase alpha chain: trpA (LRS13_19535); tryptophan synthase beta chain: trpB (LRS13_19540).

## Glycolysis, core module involving three-carbon compounds (module M00002, complete in this genome)
Step 1: Glycerone phosphate <=> D-Glyceraldehyde 3-phosphate. D-Glyceraldehyde 3-phosphate <=> Glycerone phosphate (R01015, EC 5.3.1.1). Catalysed by triosephosphate isomerase (TIM): tpiA (LRS13_13295).
Step 2: D-Glyceraldehyde 3-phosphate <=> 3-Phospho-D-glyceroyl phosphate. D-Glyceraldehyde 3-phosphate + Orthophosphate + NAD+ <=> 3-Phospho-D-glyceroyl phosphate + NADH + H+ (R01061, EC 1.2.1.12). Catalysed by glyceraldehyde 3-phosphate dehydrogenase (phosphorylating): gap (LRS13_13285).
Step 3: 3-Phospho-D-glyceroyl phosphate <=> 3-Phospho-D-glycerate. ATP + 3-Phospho-D-glycerate <=> ADP + 3-Phospho-D-glyceroyl phosphate (R01512, EC 2.7.2.3). Catalysed by phosphoglycerate kinase: LRS13_13290.
Step 4: 3-Phospho-D-glycerate <=> 2-Phospho-D-glycerate. 2-Phospho-D-glycerate <=> 3-Phospho-D-glycerate (R01518, EC 5.4.2.11, 5.4.2.12). Catalysed by 2,3-bisphosphoglycerate-independent phosphoglycerate mutase: gpmI (LRS13_13300); 2,3-bisphosphoglycerate-dependent phosphoglycerate mutase: LRS13_04560; 2,3-bisphosphoglycerate-independent phosphoglycerate mutase: LRS13_22365.
Step 5: 2-Phospho-D-glycerate <=> Phosphoenolpyruvate. 2-Phospho-D-glycerate <=> Phosphoenolpyruvate + H2O (R00658, EC 4.2.1.11). Catalysed by enolase 1/2/3: eno (LRS13_10170).
Step 6: Phosphoenolpyruvate => Pyruvate. ATP + Pyruvate <=> ADP + Phosphoenolpyruvate (R00200, EC 2.7.1.40). Catalysed by pyruvate kinase: pyk (LRS13_07190).

## Threonine biosynthesis, aspartate => homoserine => threonine (module M00018, complete in this genome)
Step 1: L-Aspartate => 4-Phospho-L-aspartate. Reaction R00480 (LRS13_09710), as in step 1 of module M00016.
Step 2: 4-Phospho-L-aspartate => L-Aspartate 4-semialdehyde. Reaction R02291 (LRS13_09720), as in step 2 of module M00016.
Step 3: L-Aspartate 4-semialdehyde => L-Homoserine. L-Homoserine + NAD+ <=> L-Aspartate 4-semialdehyde + NADH + H+ (R01773, EC 1.1.1.3). Catalysed by homoserine dehydrogenase: LRS13_21845. Alternatively: L-Homoserine + NADP+ <=> L-Aspartate 4-semialdehyde + NADPH + H+ (R01775, EC 1.1.1.3). Catalysed by homoserine dehydrogenase: LRS13_21845.
Step 4: L-Homoserine => O-Phospho-L-homoserine. ATP + L-Homoserine <=> ADP + O-Phospho-L-homoserine (R01771, EC 2.7.1.39). Catalysed by homoserine kinase: thrB (LRS13_21830).
Step 5: O-Phospho-L-homoserine => L-Threonine. O-Phospho-L-homoserine + H2O <=> L-Threonine + Orthophosphate (R01466, EC 4.2.3.1). Catalysed by threonine synthase: thrC (LRS13_17815), thrC (LRS13_21835).

## Ornithine biosynthesis, glutamate => ornithine (module M00028, complete in this genome)
Step 1: L-Glutamate => N-Acetyl-L-glutamate. Acetyl-CoA + L-Glutamate <=> CoA + N-Acetyl-L-glutamate (R00259, EC 2.3.1.1). Catalysed by glutamate N-acetyltransferase / amino-acid N-acetyltransferase: argJ (LRS13_16155).
Step 2: N-Acetyl-L-glutamate => N-Acetyl-L-glutamate 5-phosphate. ATP + N-Acetyl-L-glutamate <=> ADP + N-Acetyl-L-glutamate 5-phosphate (R02649, EC 2.7.2.8). Catalysed by acetylglutamate kinase: argB (LRS13_16160).
Step 3: N-Acetyl-L-glutamate 5-phosphate => N-Acetyl-L-glutamate 5-semialdehyde. N-Acetyl-L-glutamate 5-semialdehyde + Orthophosphate + NADP+ <=> N-Acetyl-L-glutamate 5-phosphate + NADPH + H+ (R03443, EC 1.2.1.38). Catalysed by N-acetyl-gamma-glutamyl-phosphate reductase: argC (LRS13_16150).
Step 4: N-Acetyl-L-glutamate 5-semialdehyde => N-Acetylornithine. N-Acetylornithine + 2-Oxoglutarate <=> N-Acetyl-L-glutamate 5-semialdehyde + L-Glutamate (R02283, EC 2.6.1.11). Catalysed by acetylornithine/N-succinyldiaminopimelate aminotransferase: LRS13_16165.
Step 5: N-Acetylornithine => L-Ornithine. N-Acetylornithine + L-Glutamate <=> L-Ornithine + N-Acetyl-L-glutamate (R02282, EC 2.3.1.35). Catalysed by glutamate N-acetyltransferase / amino-acid N-acetyltransferase: argJ.

## Pentose phosphate pathway, non-oxidative phase, fructose-6P => ribose-5P (module M00007, complete in this genome)
Step 1: D-Fructose 6-phosphate + D-Glyceraldehyde 3-phosphate <=> D-Erythrose 4-phosphate + D-Xylulose 5-phosphate (R01067, EC 2.2.1.1). Catalysed by transketolase: tkt (LRS13_04735), LRS13_09155.
Step 2: D-Erythrose 4-phosphate + D-Fructose 6-phosphate <=> Sedoheptulose 7-phosphate + D-Glyceraldehyde 3-phosphate. Sedoheptulose 7-phosphate + D-Glyceraldehyde 3-phosphate <=> D-Erythrose 4-phosphate + D-Fructose 6-phosphate (R08575, EC 2.2.1.2). Catalysed by transaldolase: tal (LRS13_16950), LRS13_25140.
Step 3: Sedoheptulose 7-phosphate + D-Glyceraldehyde 3-phosphate <=> D-Ribose 5-phosphate + D-Xylulose 5-phosphate (R01641, EC 2.2.1.1). Catalysed by transketolase: tkt, LRS13_09155.
Step 4: D-Xylulose 5-phosphate <=> D-Ribulose 5-phosphate. D-Ribulose 5-phosphate <=> D-Xylulose 5-phosphate (R01529, EC 5.1.3.1). Catalysed by ribulose-phosphate 3-epimerase: rpe (LRS13_15340).
Step 5: D-Ribulose 5-phosphate <=> D-Ribose 5-phosphate. D-Ribose 5-phosphate <=> D-Ribulose 5-phosphate (R01056, EC 5.3.1.6). Catalysed by ribose 5-phosphate isomerase B: LRS13_11360, LRS13_17955.

## Proline biosynthesis, glutamate => proline (module M00015, complete in this genome)
Step 1: L-Glutamate => L-Glutamyl 5-phosphate. ATP + L-Glutamate <=> ADP + L-Glutamyl 5-phosphate (R00239, EC 2.7.2.11). Catalysed by glutamate 5-kinase: proB (LRS13_20145).
Step 2: L-Glutamyl 5-phosphate => L-Glutamate 5-semialdehyde. L-Glutamate 5-semialdehyde + Orthophosphate + NADP+ <=> L-Glutamyl 5-phosphate + NADPH + H+ (R03313, EC 1.2.1.41). Catalysed by glutamate-5-semialdehyde dehydrogenase: LRS13_20140.
Step 3: L-Glutamate 5-semialdehyde => (S)-1-Pyrroline-5-carboxylate. L-Glutamate 5-semialdehyde <=> (S)-1-Pyrroline-5-carboxylate + H2O (R03314). Non-enzymatic.
Step 4: (S)-1-Pyrroline-5-carboxylate => L-Proline. L-Proline + NADP+ <=> (S)-1-Pyrroline-5-carboxylate + NADPH + H+ (R01251, EC 1.5.1.2). Catalysed by pyrroline-5-carboxylate reductase: LRS13_16725.

## Arginine biosynthesis, ornithine => arginine (module M00844, complete in this genome)
Step 1: Carbamoyl phosphate + L-Ornithine => L-Citrulline. Carbamoyl phosphate + L-Ornithine <=> Orthophosphate + L-Citrulline (R01398, EC 2.1.3.3). Catalysed by ornithine carbamoyltransferase: argF (LRS13_05215).
Step 2: L-Citrulline + L-Aspartate => N-(L-Arginino)succinate. ATP + L-Citrulline + L-Aspartate <=> AMP + Diphosphate + N-(L-Arginino)succinate (R01954, EC 6.3.4.5). Catalysed by argininosuccinate synthase: LRS13_16185.
Step 3: N-(L-Arginino)succinate => L-Arginine + Fumarate. N-(L-Arginino)succinate <=> Fumarate + L-Arginine (R01086, EC 4.3.2.1). Catalysed by argininosuccinate lyase: argH (LRS13_16580).

## Cysteine biosynthesis, serine => cysteine (module M00021, complete in this genome)
Step 1: L-Serine => O-Acetyl-L-serine. L-Serine + Acetyl-CoA <=> O-Acetyl-L-serine + CoA (R00586, EC 2.3.1.30). Catalysed by serine O-acetyltransferase: LRS13_23180, LRS13_25030.
Step 2: O-Acetyl-L-serine + Hydrogen sulfide => L-Cysteine. O-Acetyl-L-serine + Hydrogen sulfide <=> L-Cysteine + Acetate (R00897, EC 2.5.1.47). Catalysed by cysteine synthase: cysK (LRS13_16265), cysK (LRS13_25035).

## Valine/isoleucine biosynthesis, pyruvate => valine / 2-oxobutanoate => isoleucine (module M00019, partly present)
Step 1: Pyruvate => (S)-2-Acetolactate. (S)-2-Acetolactate + CO2 <=> 2 Pyruvate (R00226, EC 2.2.1.6). Catalysed by acetolactate synthase I/II/III large subunit: LRS13_00845, LRS13_02655, ilvB (LRS13_16345), LRS13_25120.
Step 2: (S)-2-Acetolactate <=> 3-Hydroxy-3-methyl-2-oxobutanoic acid (R05071, EC 1.1.1.86). Catalysed by ketol-acid reductoisomerase: ilvC (LRS13_16435).
Step 3: 3-Hydroxy-3-methyl-2-oxobutanoic acid => (R)-2,3-Dihydroxy-3-methylbutanoate. (R)-2,3-Dihydroxy-3-methylbutanoate + NADP+ <=> 3-Hydroxy-3-methyl-2-oxobutanoic acid + NADPH + H+ (R04440, EC 1.1.1.86). Catalysed by ketol-acid reductoisomerase: ilvC.
- Alternative to steps 2-3: (S)-2-Acetolactate => (R)-2,3-Dihydroxy-3-methylbutanoate. (R)-2,3-Dihydroxy-3-methylbutanoate + NADP+ <=> (S)-2-Acetolactate + NADPH + H+ (R04439, EC 1.1.1.86). Catalysed by ketol-acid reductoisomerase: ilvC.
Step 4: (R)-2,3-Dihydroxy-3-methylbutanoate => 3-Methyl-2-oxobutanoic acid. (R)-2,3-Dihydroxy-3-methylbutanoate <=> 3-Methyl-2-oxobutanoic acid + H2O (R04441, EC 4.2.1.9). Catalysed by dihydroxy-acid dehydratase: ilvD (LRS13_10485).
Step 5: 3-Methyl-2-oxobutanoic acid <=> L-Valine. L-Valine + 2-Oxoglutarate <=> 3-Methyl-2-oxobutanoic acid + L-Glutamate (R01214, EC 2.6.1.42). Catalysed by branched-chain amino acid aminotransferase: LRS13_03660, LRS13_16565.
Step 6: New starting compound: 2-Oxobutanoate => (S)-2-Aceto-2-hydroxybutanoate. Pyruvate + 2-Oxobutanoate <=> (S)-2-Aceto-2-hydroxybutanoate + CO2 (R08648, EC 2.2.1.6). Catalysed by acetolactate synthase I/II/III large subunit: LRS13_00845, LRS13_02655, ilvB, LRS13_25120.
Step 7: (S)-2-Aceto-2-hydroxybutanoate <=> (R)-3-Hydroxy-3-methyl-2-oxopentanoate (R05069, EC 1.1.1.86). Catalysed by ketol-acid reductoisomerase: ilvC.
Step 8: (R)-3-Hydroxy-3-methyl-2-oxopentanoate => (R)-2,3-Dihydroxy-3-methylpentanoate. (R)-2,3-Dihydroxy-3-methylpentanoate + NADP+ <=> (R)-3-Hydroxy-3-methyl-2-oxopentanoate + NADPH + H+ (R05068, EC 1.1.1.86). Catalysed by ketol-acid reductoisomerase: ilvC.
Step 9: (R)-2,3-Dihydroxy-3-methylpentanoate => (S)-3-Methyl-2-oxopentanoic acid. (R)-2,3-Dihydroxy-3-methylpentanoate <=> (S)-3-Methyl-2-oxopentanoic acid + H2O (R05070, EC 4.2.1.9). Catalysed by dihydroxy-acid dehydratase: ilvD.
Step 10: (S)-3-Methyl-2-oxopentanoic acid <=> L-Isoleucine. L-Isoleucine + 2-Oxoglutarate <=> (S)-3-Methyl-2-oxopentanoic acid + L-Glutamate (R02199, EC 2.6.1.42). Catalysed by branched-chain amino acid aminotransferase: LRS13_03660, LRS13_16565.

## Histidine biosynthesis, PRPP => histidine (module M00026, partly present)
Step 1: 5-Phospho-alpha-D-ribose 1-diphosphate => 1-(5-Phospho-D-ribosyl)-ATP. 1-(5-Phospho-D-ribosyl)-ATP + Diphosphate <=> ATP + 5-Phospho-alpha-D-ribose 1-diphosphate (R01071, EC 2.4.2.17). Catalysed by ATP phosphoribosyltransferase: hisG (LRS13_16660); ATP phosphoribosyltransferase regulatory subunit: hisZ (LRS13_16655).
Step 2: 1-(5-Phospho-D-ribosyl)-ATP => Phosphoribosyl-AMP. 1-(5-Phospho-D-ribosyl)-ATP + H2O <=> Phosphoribosyl-AMP + Diphosphate (R04035, EC 3.6.1.31). Catalysed by phosphoribosyl-AMP cyclohydrolase / phosphoribosyl-ATP pyrophosphohydrolase: hisIE (LRS13_19610).
Step 3: Phosphoribosyl-AMP => 5-(5-Phospho-D-ribosylaminoformimino)-1-(5-phosphoribosyl)-imidazole-4-carboxamide. Phosphoribosyl-AMP + H2O <=> 5-(5-Phospho-D-ribosylaminoformimino)-1-(5-phosphoribosyl)-imidazole-4-carboxamide (R04037, EC 3.5.4.19). Catalysed by phosphoribosyl-AMP cyclohydrolase / phosphoribosyl-ATP pyrophosphohydrolase: hisIE.
Step 4: 5-(5-Phospho-D-ribosylaminoformimino)-1-(5-phosphoribosyl)-imidazole-4-carboxamide <=> N-(5'-Phospho-D-1'-ribulosylformimino)-5-amino-1-(5''-phospho-D-ribosyl)-4-imidazolecarboxamide (R04640, EC 5.3.1.16). Catalysed by phosphoribosylformimino-5-aminoimidazole carboxamide ribotide isomerase: hisA (LRS13_16680).
Step 5: N-(5'-Phospho-D-1'-ribulosylformimino)-5-amino-1-(5''-phospho-D-ribosyl)-4-imidazolecarboxamide => D-erythro-1-(Imidazol-4-yl)glycerol 3-phosphate. N-(5'-Phospho-D-1'-ribulosylformimino)-5-amino-1-(5''-phospho-D-ribosyl)-4-imidazolecarboxamide + L-Glutamine <=> D-erythro-1-(Imidazol-4-yl)glycerol 3-phosphate + 1-(5'-Phosphoribosyl)-5-amino-4-imidazolecarboxamide + L-Glutamate (R04558, EC 4.3.2.10). Catalysed by imidazole glycerol-phosphate synthase subunit HisF: hisF (LRS13_16690); imidazole glycerol-phosphate synthase subunit HisH: hisH (LRS13_16675).
Step 6: D-erythro-1-(Imidazol-4-yl)glycerol 3-phosphate => 3-(Imidazol-4-yl)-2-oxopropyl phosphate. D-erythro-1-(Imidazol-4-yl)glycerol 3-phosphate <=> 3-(Imidazol-4-yl)-2-oxopropyl phosphate + H2O (R03457, EC 4.2.1.19). Catalysed by imidazoleglycerol-phosphate dehydratase: hisB (LRS13_16670).
Step 7: 3-(Imidazol-4-yl)-2-oxopropyl phosphate => L-Histidinol phosphate. L-Histidinol phosphate + 2-Oxoglutarate <=> 3-(Imidazol-4-yl)-2-oxopropyl phosphate + L-Glutamate (R03243, EC 2.6.1.9). Catalysed by histidinol-phosphate aminotransferase: hisC (LRS13_15240), LRS13_22375.
Step 8: L-Histidinol phosphate => L-Histidinol. L-Histidinol phosphate + H2O <=> L-Histidinol + Orthophosphate (R03013, EC 3.1.3.15). Catalysed by histidinol-phosphatase (PHP family): LRS13_22285.
Step 9: L-Histidinol => L-Histidinal. Reaction R03012. No gene is listed for this step.
Step 10: L-Histidinal => L-Histidine. Reaction R01163. No gene is listed for this step.

## Methionine biosynthesis, aspartate => homoserine => methionine (module M00017, partly present)
Step 1: L-Aspartate => 4-Phospho-L-aspartate. Reaction R00480 (LRS13_09710), as in step 1 of module M00016.
Step 2: 4-Phospho-L-aspartate => L-Aspartate 4-semialdehyde. Reaction R02291 (LRS13_09720), as in step 2 of module M00016.
Step 3: L-Aspartate 4-semialdehyde => L-Homoserine. Reaction R01773 (LRS13_21845), as in step 3 of module M00018. Alternatively: Reaction R01775 (LRS13_21845), as in step 3 of module M00018.
Step 4: L-Homoserine => O-Succinyl-L-homoserine. Succinyl-CoA + L-Homoserine <=> CoA + O-Succinyl-L-homoserine (R01777, EC 2.3.1.46). Catalysed by homoserine O-acetyltransferase/O-succinyltransferase: LRS13_08140.
Step 5: O-Succinyl-L-homoserine => L-Cystathionine. Reaction R03260. No gene is listed for this step.
Step 6: From the product of step 3: L-Homoserine => O-Phospho-L-homoserine. Reaction R01771 (thrB), as in step 4 of module M00018.
Step 7: O-Phospho-L-homoserine => L-Cystathionine. Reaction R13363. No gene is listed for this step.
Step 8: L-Cystathionine => L-Homocysteine. Reaction R01286. No gene is listed for this step.
Step 9: L-Homocysteine => L-Methionine. 5-Methyltetrahydrofolate + L-Homocysteine <=> Tetrahydrofolate + L-Methionine (R00946, EC 2.1.1.13). Catalysed by 5-methyltetrahydrofolate--homocysteine methyltransferase: LRS13_22935.

## Phenylalanine biosynthesis, chorismate => phenylpyruvate => phenylalanine (module M00024, partly present)
Step 1: Chorismate <=> Prephenate (R01715, EC 5.4.99.5). Catalysed by chorismate mutase: aroH (LRS13_15205).
Step 2: Prephenate => Phenylpyruvate. Prephenate <=> Phenylpyruvate + H2O + CO2 (R01373, EC 4.2.1.51). Catalysed by prephenate dehydratase: pheA (LRS13_03945).
Step 3: Phenylpyruvate => L-Phenylalanine. L-Phenylalanine + 2-Oxoglutarate <=> Phenylpyruvate + L-Glutamate (R00694, EC 2.6.1.9). Catalysed by histidinol-phosphate aminotransferase: hisC, LRS13_22375.

## Tyrosine biosynthesis, chorismate => HPP => tyrosine (module M00025, partly present)
Step 1: Chorismate => Prephenate. Reaction R01715 (aroH), as in step 1 of module M00024.
Step 2: Prephenate => 3-(4-Hydroxyphenyl)pyruvate. Prephenate + NAD+ <=> 3-(4-Hydroxyphenyl)pyruvate + CO2 + NADH + H+ (R01728, EC 1.3.1.12). Catalysed by prephenate dehydrogenase: LRS13_15250.
Step 3: 3-(4-Hydroxyphenyl)pyruvate => L-Tyrosine. L-Tyrosine + 2-Oxoglutarate <=> 3-(4-Hydroxyphenyl)pyruvate + L-Glutamate (R00734, EC 2.6.1.9). Catalysed by histidinol-phosphate aminotransferase: hisC, LRS13_22375.

## Isoleucine biosynthesis, pyruvate => 2-oxobutanoate (module M00535, partly present)
Step 1: Pyruvate => (R)-2-Methylmalate. Reaction R07399. No gene is listed for this step.
Step 2: (R)-2-Methylmalate => 2-Methylmaleate. (R)-2-Methylmalate <=> 2-Methylmaleate + H2O (R03896, EC 4.2.1.35). Catalysed by 3-isopropylmalate/(R)-2-methylmalate dehydratase large subunit: leuC (LRS13_16530); 3-isopropylmalate/(R)-2-methylmalate dehydratase small subunit: leuD (LRS13_16535).
Step 3: 2-Methylmaleate => D-erythro-3-Methylmalate. 2-Methylmaleate + H2O <=> D-erythro-3-Methylmalate (R03898, EC 4.2.1.35). Catalysed by 3-isopropylmalate/(R)-2-methylmalate dehydratase large subunit: leuC; 3-isopropylmalate/(R)-2-methylmalate dehydratase small subunit: leuD.
Step 4: D-erythro-3-Methylmalate => 2-Oxobutanoate. 2-Oxobutanoate + CO2 + NADH + H+ <=> D-erythro-3-Methylmalate + NAD+ (R00994, EC 1.1.1.85). Catalysed by 3-isopropylmalate dehydrogenase: leuB (LRS13_16560).

## Citrate cycle, first carbon oxidation, oxaloacetate => 2-oxoglutarate (module M00010, partly present)
Step 1: Oxaloacetate + Acetyl-CoA => Citrate. Citrate + CoA <=> Acetyl-CoA + H2O + Oxaloacetate (R00351, EC 2.3.3.1). Catalysed by citrate synthase: LRS13_02105, LRS13_07290.
Step 2: Citrate => Isocitrate. Citrate <=> cis-Aconitate + H2O (R01325, EC 4.2.1.3). Catalysed by aconitate hydratase A / 2-methylisocitrate dehydratase: LRS13_06860. Then: Isocitrate <=> cis-Aconitate + H2O (R01900, EC 4.2.1.3). Catalysed by aconitate hydratase A / 2-methylisocitrate dehydratase: LRS13_06860. Alternatively: Citrate <=> Isocitrate (R01324, EC 4.2.1.3). Catalysed by aconitate hydratase A / 2-methylisocitrate dehydratase: LRS13_06860.
Step 3: Isocitrate => 2-Oxoglutarate. Reaction R01899 then R00268 or R00267 or R00709. No gene is listed for this step.

## Further reactions
- 2,3,4,5-Tetrahydrodipicolinate => LL-2,6-Diaminoheptanedioate. LL-2,6-Diaminoheptanedioate + 2-Oxoglutarate <=> 2,3,4,5-Tetrahydrodipicolinate + L-Glutamate + H2O (R07613, EC 2.6.1.83). Catalysed by LL-diaminopimelate aminotransferase: LRS13_17330.
- L-Methionine => S-Adenosyl-L-methionine. Orthophosphate + Diphosphate + S-Adenosyl-L-methionine <=> ATP + L-Methionine + H2O (R00177, EC 2.5.1.6). Catalysed by S-adenosylmethionine synthetase: metK (LRS13_15290).
- L-Cystathionine => L-Cysteine. L-Cystathionine + H2O <=> L-Cysteine + Ammonia + 2-Oxobutanoate (R01001, EC 4.4.1.1). Catalysed by cystathionine gamma-lyase: LRS13_22425.
- D-Fructose 6-phosphate <=> D-Fructose 1,6-bisphosphate. ATP + D-Fructose 6-phosphate <=> ADP + D-Fructose 1,6-bisphosphate (R00756, EC 2.7.1.11). Catalysed by ATP-dependent phosphofructokinase / diphosphate-dependent phosphofructokinase: LRS13_19510.
- D-Fructose 1,6-bisphosphate <=> D-Glyceraldehyde 3-phosphate. D-Fructose 1,6-bisphosphate <=> Glycerone phosphate + D-Glyceraldehyde 3-phosphate (R01068, EC 4.1.2.13). Catalysed by fructose-bisphosphate aldolase, class I: LRS13_10230.
- 3-Phosphonooxypyruvate <=> O-Phospho-L-serine. O-Phospho-L-serine + 2-Oxoglutarate <=> 3-Phosphonooxypyruvate + L-Glutamate (R04173, EC 2.6.1.52). Catalysed by phosphoserine aminotransferase: serC (LRS13_16450).
- L-Arogenate => L-Phenylalanine. L-Arogenate <=> L-Phenylalanine + H2O + CO2 (R00691, EC 4.2.1.51). Catalysed by prephenate dehydratase: pheA.
- D-Ribose 5-phosphate => 5-Phospho-alpha-D-ribose 1-diphosphate. ATP + D-Ribose 5-phosphate <=> AMP + 5-Phospho-alpha-D-ribose 1-diphosphate (R01049, EC 2.7.6.1). Catalysed by ribose-phosphate pyrophosphokinase: LRS13_10065.
- 3-Methyl-2-oxobutanoic acid => alpha-Isopropylmalate. alpha-Isopropylmalate + CoA <=> Acetyl-CoA + 3-Methyl-2-oxobutanoic acid + H2O (R01213, EC 2.3.3.13). Catalysed by 2-isopropylmalate synthase: LRS13_16490, cimA (LRS13_16570).
- alpha-Isopropylmalate => (2R,3S)-3-Isopropylmalate. (2R,3S)-3-Isopropylmalate <=> alpha-Isopropylmalate (R10170, EC 4.2.1.33). Catalysed by 3-isopropylmalate/(R)-2-methylmalate dehydratase large subunit: leuC; 3-isopropylmalate/(R)-2-methylmalate dehydratase small subunit: leuD.
- (2R,3S)-3-Isopropylmalate => 4-Methyl-2-oxopentanoate. (2R,3S)-3-Isopropylmalate + NAD+ <=> 4-Methyl-2-oxopentanoate + CO2 + NADH + H+ (R10052, EC 1.1.1.85). Catalysed by 3-isopropylmalate dehydrogenase: leuB.
- L-Aspartate => L-Asparagine. ATP + L-Aspartate + L-Glutamine + H2O <=> AMP + Diphosphate + L-Asparagine + L-Glutamate (R00578, EC 6.3.5.4). Catalysed by asparagine synthase (glutamine-hydrolysing): asnB (LRS13_20950).
- L-Glutamate => L-Glutamine. ATP + L-Glutamate + Ammonia <=> ADP + Orthophosphate + L-Glutamine (R00253, EC 6.3.1.2). Catalysed by glutamine synthetase: glnT (LRS13_10770), LRS13_13970, LRS13_21230, LRS13_22920.
- L-Glutamine => L-Glutamate. 2 L-Glutamate + NADP+ <=> L-Glutamine + 2-Oxoglutarate + NADPH + H+ (R00114, EC 1.4.1.13). Catalysed by glutamate synthase (NADPH) small chain: LRS13_21660.
- L-Threonine <=> Glycine. L-Threonine <=> Glycine + Acetaldehyde (R00751, EC 4.1.2.48). Catalysed by threonine aldolase: LRS13_17480.
- Glycine <=> L-Serine. 5,10-Methylenetetrahydrofolate + Glycine + H2O <=> Tetrahydrofolate + L-Serine (R00945, EC 2.1.2.1). Catalysed by glycine hydroxymethyltransferase: LRS13_11865.
- (S)-1-Pyrroline-5-carboxylate => L-Proline. L-Proline + NAD+ <=> (S)-1-Pyrroline-5-carboxylate + NADH + H+ (R01248, EC 1.5.1.2). Catalysed by pyrroline-5-carboxylate reductase: LRS13_16725.
- O-Phospho-L-serine => L-Cysteine. O-Phospho-L-serine + Hydrogen sulfide <=> L-Cysteine + Orthophosphate (R07274, EC 2.5.1.47). Catalysed by cysteine synthase: cysK.
- L-Leucine <=> 4-Methyl-2-oxopentanoate. L-Leucine + 2-Oxoglutarate <=> 4-Methyl-2-oxopentanoate + L-Glutamate (R01090, EC 2.6.1.42). Catalysed by branched-chain amino acid aminotransferase: LRS13_03660, LRS13_16565.

## Modules complete in this genome
- Lysine biosynthesis, DAP aminotransferase pathway, aspartate => lysine (M00527)
- Cysteine biosynthesis, serine => cysteine (M00021)
- Shikimate pathway, phosphoenolpyruvate + erythrose-4P => chorismate (M00022)
- Tryptophan biosynthesis, chorismate => tryptophan (M00023)
- Ornithine biosynthesis, glutamate => ornithine (M00028)
- Glycolysis, core module involving three-carbon compounds (M00002)
- PRPP biosynthesis, ribose-5P => PRPP (M00005)
- Pentose phosphate pathway, non-oxidative phase, fructose-6P => ribose-5P (M00007)
- Proline biosynthesis, glutamate => proline (M00015)
- Lysine biosynthesis, succinyl-DAP pathway, aspartate => lysine (M00016)
- Threonine biosynthesis, aspartate => homoserine => threonine (M00018)
- Leucine biosynthesis, 2-oxoisovalerate => 2-oxoisocaproate (M00432)
- Arginine biosynthesis, ornithine => arginine (M00844)
